purine nucleobases degradation II (anaerobic) in an organism or community that the file does not name
Subsystem of 180_genome (pavan-kumar-s/community_modelling), a genome-scale metabolic model of an organism or community that the file does not name. It holds 12 reactions and 10 genes.

reaction | equation | compartment | EC | gene rule | PMID
rxn00173_c0: acetyl-CoA:phosphate acetyltransferase | Phosphate + Acetyl-CoA <-> CoA + Acetylphosphate | cytosol | 2.3.1.8 | NODE_1_1379173_1378187 | -
rxn00225_c0: ATP:acetate phosphotransferase | ATP + Acetate <-> ADP + Acetylphosphate | cytosol | 2.7.2.15, 2.7.2.1 | NODE_1_1378078_1376882 | -
rxn00907_c0: 5,10-methylenetetrahydrofolate:NADP+ oxidoreductase | NADP + 5-10-Methylenetetrahydrofolate <-> NADPH + 5-10-Methenyltetrahydrofolate | cytosol | 1.5.1.5 | NODE_1_930074_929238 | -
rxn01211_c0: 5,10-Methenyltetrahydrofolate 5-hydrolase(decyclizing) | H2O + 5-10-Methenyltetrahydrofolate <-> H+ + 10-Formyltetrahydrofolate | cytosol | 3.5.4.9 | NODE_1_930074_929238 | -
rxn01297_c0: hypoxanthine:NAD+ oxidoreductase | H2O + NAD + HYXN <-> H+ + NADH + XAN | cytosol | 1.17.1.4, 1.1.1.204 | NODE_1_1304994_1307222 | -
rxn01522_c0: xanthine:NAD+ oxidoreductase | H2O + NAD + XAN <-> H+ + NADH + Urate | cytosol | 1.17.1.4, 1.1.1.204 | NODE_1_1304994_1307222 | -
rxn05938_c0: pyruvate ferredoxin oxidoreductase | H+ + CO2 + Acetyl-CoA + 2 Reducedferredoxin <-> Pyruvate + CoA + 2 Oxidizedferredoxin | cytosol | 1.2.7.1 | NODE_1_1650530_1649628 and (NODE_1_1080318_1076797 or NODE_1_1275669_1279175) | -
rxn00165_c0: L-serine ammonia-lyase | L-Serine -> Pyruvate + NH3 | cytosol | 4.3.1.19, 4.2.1.16 | NODE_1_1081659_1080796 and NODE_1_1745894_1747087 | -
rxn00426_c0: L-Serine hydro-lyase (deaminating) | L-Serine <-> H2O + Dehydroalanine | cytosol | 4.3.1.17, 4.2.1.13 | NODE_1_1081659_1080796 and NODE_1_1745894_1747087 | -
rxn14245_c0: 2-Aminoacrylate aminohydrolase | H2O + Dehydroalanine -> Pyruvate + NH3 | cytosol | 4.3.1.17, 4.2.1.13 | NODE_1_1081659_1080796 and NODE_1_1745894_1747087 | -
rxn00692_c0: 5,10-Methylenetetrahydrofolate:glycine hydroxymethyltransferase | H2O + Glycine + 5-10-Methylenetetrahydrofolate <-> L-Serine + Tetrahydrofolate | cytosol | 2.1.2.1 | NODE_1_445649_446860 | -
rxn15964_c0: 5,10-methylenetetrahydromethanopterin:glycine hydroxymethyltransferase | L-Serine + H4MPT -> H2O + Glycine + 5,10-Methylenetetrahydromethanopterin | cytosol | 2.1.2.1 | NODE_1_445649_446860 | - Closed in the default model.

Genes: NODE_1_1081659_1080796, NODE_1_1745894_1747087, NODE_1_1379173_1378187, NODE_1_1378078_1376882, NODE_1_445649_446860, NODE_1_930074_929238, NODE_1_1304994_1307222, NODE_1_1650530_1649628, NODE_1_1080318_1076797, NODE_1_1275669_1279175